KBase model GCF_000317975.2: Fatty acid biosynthesis
Organism: Carnobacterium maltaromaticum LMA28
28 reactions and 14 genes.
The model file names no subsystems; reactions are grouped by the subsystem or pathway that their identifiers have in BiGG, VMH, KEGG or MetaCyc, so a group may be only a fragment of its pathway.

reaction | equation | compartment | EC | gene rule | PMID
rxn06672_c0: biotin-carboxyl-carrier-protein:carbon-dioxide ligase (ADP-forming) | ATP + H2CO3 + Holo-[carboxylase] ⇌ ADP + Phosphate + H+ + Carboxybiotin-carboxyl-carrier protein | cytosol | 6.3.4.14 | BN424_RS09480 and BN424_RS09490 and BN424_RS06540 | -
rxn05324_c0: Dodecanoyl-[acyl-carrier protein]:malonyl-CoA C-acyltransferase(decarboxylating, oxoacyl- and enoyl-reducing) | NADH + 2 H+ + (2E)-Dodecenoyl-[acp] → NAD + Dodecanoyl-ACP | cytosol | 1.3.1.9, 2.3.1.86 | BN424_RS11650 | -
rxn05345_c0: dodecanoyl-[acyl-carrier-protein]:malonyl-[acyl-carrier-protein] C-acyltransferase (decarboxylating) | Dodecanoyl-ACP + Malonyl-acyl-carrierprotein- → CO2 + 3-oxotetradecanoyl-acp + ACP | cytosol | 2.3.1.179, 2.3.1.180, 2.3.1.41 | BN424_RS09495 and BN424_RS09520 | -
rxn05342_c0: (3R)-3-Hydroxytetradecanoyl-[acyl-carrier-protein]:NADP+ oxidoreductase | NADP + HMA ⇌ NADPH + 3-oxotetradecanoyl-acp | cytosol | 1.1.1.100, 2.3.1.85, 2.3.1.86 | BN424_RS09500 and BN424_RS11180 and BN424_RS09880 and BN424_RS00860 | -
rxn05458_c0: [Acyl-carrier-protein] acetyltransferase | CoA + H+ + hexadecanoyl-acp ⇌ Palmitoyl-CoA + ACP | cytosol | - | BN424_RS09505 | -
rxn05465_c0: Malonyl-CoA:[acyl-carrier-protein] S-malonyltransferase | H+ + Malonyl-CoA + ACP ⇌ CoA + Malonyl-acyl-carrierprotein- | cytosol | 2.3.1.39, 2.3.1.85, 2.3.1.86 | BN424_RS09505 | -
rxn05346_c0: butyryl-[acyl-carrier protein]:malonyl-[acyl-carrier-protein] C-acyltransferase (decarboxylating) | Butyryl-ACP + Malonyl-acyl-carrierprotein- → CO2 + 3-Oxohexanoyl-[acp] + ACP | cytosol | 2.3.1.179, 2.3.1.180, 2.3.1.41 | BN424_RS09495 and BN424_RS09520 | -
rxn05337_c0: (3R)-3-Hydroxyhexanoyl-[acyl-carrier-protein]:NADP+ oxidoreductase | NADP + D-3-Hydroxyhexanoyl-[acp] ⇌ NADPH + 3-Oxohexanoyl-[acp] | cytosol | 1.1.1.100, 2.3.1.85, 2.3.1.86 | BN424_RS09500 and BN424_RS09880 and BN424_RS00860 and BN424_RS11180 | -
rxn05349_c0: acetyl-CoA:[acyl-carrier-protein] S-acetyltransferase | Acetyl-CoA + ACP ⇌ CoA + Acetyl-ACP | cytosol | 2.3.1.179, 2.3.1.180, 2.3.1.38 | BN424_RS09495 and BN424_RS09520 | -
rxn05347_c0: Acyl-[acyl-carrier-protein]:malonyl-[acyl-carrier-protein] C-acyltransferase (decarboxylating) | Malonyl-acyl-carrierprotein- + Acetyl-ACP → CO2 + Acetoacetyl-ACP + ACP | cytosol | 2.3.1.179, 2.3.1.180, 2.3.1.41 | BN424_RS09495 and BN424_RS09520 | -
rxn05339_c0: (3R)-3-Hydroxybutanoyl-[acyl-carrier protein]:NADP+ oxidoreductase | NADP + (R)-3-Hydroxybutanoyl-[acyl-carrier protein] ⇌ NADPH + Acetoacetyl-ACP | cytosol | 1.1.1.100, 2.3.1.85, 2.3.1.86 | BN424_RS11180 and BN424_RS09500 and BN424_RS09880 and BN424_RS00860 | -
rxn05350_c0: hexanoyl-[acyl-carrier protein]:malonyl-[acyl-carrier-protein] C-acyltransferase (decarboxylating) | H+ + Hexanoyl-ACP + Malonyl-acyl-carrierprotein- → CO2 + 3-oxooctanoyl-acp + ACP | cytosol | 2.3.1.179, 2.3.1.180, 2.3.1.41 | BN424_RS09495 and BN424_RS09520 | -
rxn05341_c0: (3R)-3-Hydroxyoctanoyl-[acyl-carrier-protein]:NADP+ oxidoreductase | NADP + (R)-3-Hydroxyoctanoyl-[acyl-carrier protein] ⇌ NADPH + H+ + 3-oxooctanoyl-acp | cytosol | 1.1.1.100, 2.3.1.85, 2.3.1.86 | BN424_RS09500 and BN424_RS09880 and BN424_RS00860 and BN424_RS11180 | -
rxn05348_c0: Decanoyl-[acyl-carrier protein]:malonyl-[acyl-carrier-protein] C-acyltransferase (decarboxylating) | Decanoyl-ACP + Malonyl-acyl-carrierprotein- → CO2 + 3-oxododecanoyl-acp + ACP | cytosol | 2.3.1.179, 2.3.1.180, 2.3.1.41 | BN424_RS09495 and BN424_RS09520 | -
rxn05340_c0: (3R)-3-Hydroxydodecanoyl-[acyl-carrier-protein]:NADP+ oxidoreductase | NADP + D-3-Hydroxydodecanoyl-[acp] ⇌ NADPH + 3-oxododecanoyl-acp | cytosol | 1.1.1.100, 2.3.1.85, 2.3.1.86 | BN424_RS09500 and BN424_RS11180 and BN424_RS09880 and BN424_RS00860 | -
rxn05344_c0: Tetradecanoyl-[acyl-carrier protein]:malonyl-[acyl-carrier-protein] C-acyltransferase (decarboxylating) | Myristoyl-ACP + Malonyl-acyl-carrierprotein- → CO2 + 3-oxohexadecanoyl-acp + ACP | cytosol | 2.3.1.179, 2.3.1.180, 2.3.1.41 | BN424_RS09495 and BN424_RS09520 | -
rxn05336_c0: (3R)-3-Hydroxypalmitoyl-[acyl-carrier-protein]:NADP+ oxidoreductase | NADP + R-3-hydroxypalmitoyl-acyl-carrierprotein- ⇌ NADPH + 3-oxohexadecanoyl-acp | cytosol | 1.1.1.100, 2.3.1.85, 2.3.1.86 | BN424_RS11180 and BN424_RS09500 and BN424_RS09880 and BN424_RS00860 | -
rxn05343_c0: Octanoyl-[acyl-carrier protein]:malonyl-[acyl-carrier-protein] C-acyltransferase (decarboxylating) | Octanoyl-ACP + Malonyl-acyl-carrierprotein- → CO2 + 3-oxodecanoyl-acp + ACP | cytosol | 2.3.1.179, 2.3.1.180, 2.3.1.41 | BN424_RS09495 and BN424_RS09520 | -
rxn05338_c0: (3R)-3-Hydroxydecanoyl-[acyl-carrier-protein]:NADP+ oxidoreductase | NADP + (R)-3-Hydroxydecanoyl-[acyl-carrier protein] ⇌ NADPH + H+ + 3-oxodecanoyl-acp | cytosol | 1.1.1.100, 2.3.1.85, 2.3.1.86 | BN424_RS09500 and BN424_RS11180 and BN424_RS09880 and BN424_RS00860 | -
rxn05327_c0: Decanoyl-[acyl-carrier protein]:malonyl-CoA C-acyltransferase(decarboxylating, oxoacyl- and enoyl-reducing) | NADH + 2 H+ + (2E)-Decenoyl-[acp] → NAD + Decanoyl-ACP | cytosol | 1.3.1.9, 2.3.1.86 | BN424_RS11650 | -
rxn05322_c0: Butyryl-[acyl-carrier protein]:malonyl-CoA C-acyltransferase(decarboxylating, oxoacyl- and enoyl-reducing) | NADH + 2 H+ + But-2-enoyl-[acyl-carrier protein] → NAD + Butyryl-ACP | cytosol | 1.3.1.9, 2.3.1.86 | BN424_RS11650 | -
rxn07579_c0: rxn07579 | NADH + H+ + (2E)-Octadecenoyl-[acp] ⇌ NAD + Stearoyl-[acyl-carrier protein] | cytosol | 1.3.1.-, 1.3.1.9 | BN424_RS11650 | -
rxn09450_c0: fatty-acid--CoA ligase (hexadecenoate), peroxisomal | ATP + CoA + hexadecenoate → PPi + AMP + Hexadecenoyl-CoA | cytosol | - | BN424_RS14440 and BN424_RS00840 and BN424_RS17195 | -
rxn05325_c0: Octanoyl-[acyl-carrier protein]:malonyl-CoA C-acyltransferase(decarboxylating, oxoacyl- and enoyl-reducing) | NADH + H+ + (2E)-Octenoyl-[acp] → NAD + Octanoyl-ACP | cytosol | 1.3.1.9, 2.3.1.86 | BN424_RS11650 | -
rxn00947_c0: Palmitate:CoA ligase (AMP-forming) | ATP + CoA + Palmitate → PPi + AMP + H+ + Palmitoyl-CoA | cytosol | 6.2.1.3 | BN424_RS14440 and BN424_RS00840 and BN424_RS17195 | -
rxn05328_c0: Hexadecanoyl-[acyl-carrier protein]:malonyl-CoA C-acyltransferase(decarboxylating, oxoacyl- and enoyl-reducing) | NADH + H+ + (2E)-Hexadecenoyl-[acp] → NAD + hexadecanoyl-acp | cytosol | 1.3.1.9, 2.3.1.86 | BN424_RS11650 | -
rxn05323_c0: Tetradecanoyl-[acyl-carrier protein]:malonyl-CoA C-acyltransferase(decarboxylating, oxoacyl- and enoyl-reducing) | NADH + 2 H+ + (2E)-Tetradecenoyl-[acp] → NAD + Myristoyl-ACP | cytosol | 1.3.1.9, 2.3.1.86 | BN424_RS11650 | -
rxn05326_c0: Hexanoyl-[acyl-carrier protein]:malonyl-CoA C-acyltransferase(decarboxylating, oxoacyl- and enoyl-reducing) | NADH + H+ + (2E)-Hexenoyl-[acp] → NAD + Hexanoyl-ACP | cytosol | 1.3.1.9, 2.3.1.86 | BN424_RS11650 | -